De Novo Triacylglycerol Biosynthesis TG(8:0/20:0/i-13:0) (SMP0037310, PW038213)

Organism: Homo sapiens
Category: Metabolic

Description:
A triglyceride (TG, triacylglycerol, TAG, or triacylglyceride) is an ester derived from glycerol and three fatty acids. Triglycerides are the main constituents of body fat in humans and other animals, as well as vegetable fat. They are also present in the blood to enable the bidirectional transference of adipose fat and blood glucose from the liver, and are a major component of human skin oils. (Wikipedia) De novo biosynthesis of triglycerides is also known as the phosphatidic acid pathway, and it is mainly associated with the liver and adipose tissue. All membrane-localized enzymes are coloured dark green in the image. First, dihydroxyacetone phosphate (or glycerone phosphate) from glycolysis is used by the cytosolic enzyme glycerol-3-phosphate dehydrogenase [NAD(+)] to synthesize sn-glycerol 3-phosphate. Second, the mitochondrial outer membrane enzyme glycerol-3-phosphate acyltransferase esterifies an acyl-group to the sn-1 position of sn-glycerol 3-phosphate to form 1-acyl-sn-glycerol 3-phosphate (lysophosphatidic acid or LPA). The next three steps are localized to the endoplasmic reticulum membrane. The enzyme 1-acyl-sn-glycerol-3-phosphate acyltransferase converts LPA into phosphatidic acid (1,2-diacyl-sn-glycerol 3-phosphate) by esterifying an acyl-group to the sn-2 position of the glycerol backbone. Next, magnesium-dependent phosphatidate phosphatase catalyzes the conversion of phosphatidic acid into diacylglycerol. Last, the enzyme diacylglycerol O-acyltransferase synthesizes triacylglycerol from diacylglycerol and a fatty acyl-CoA.

Steps:
1. NADH + Dihydroxyacetone phosphate + Hydrogen Ion => NAD + Glycerol 3-phosphate; catalysed by Glycerol-3-phosphate dehydrogenase [NAD(+)], cytoplasmic (GPD1)
2. Octanoyl-CoA + Glycerol 3-phosphate => Coenzyme A + LPA(8:0/0:0); catalysed by Glycerol-3-phosphate acyltransferase 1, mitochondrial (GPAM)
3. LPA(8:0/0:0) + Eicosanoyl-CoA => Coenzyme A + PA(8:0/20:0); catalysed by 1-acyl-sn-glycerol-3-phosphate acyltransferase alpha (AGPAT1)
4. PA(8:0/20:0) + Water => DG(8:0/20:0/0:0) + Phosphate; catalysed by Phosphatidate phosphatase LPIN1 (LPIN1)
5. DG(8:0/20:0/0:0) + Isotridecanoyl-CoA => Coenzyme A + TG(8:0/20:0/i-13:0); catalysed by Diacylglycerol O-acyltransferase 1 (DGAT1)

Linked pathways:
Glycolysis via Dihydroxyacetone phosphate

Proteins:
Glycerol-3-phosphate acyltransferase 1, mitochondrial (GPAM, Q9HCL2); Glycerol-3-phosphate dehydrogenase [NAD(+)], cytoplasmic (GPD1, P21695); 1-acyl-sn-glycerol-3-phosphate acyltransferase alpha (AGPAT1, Q99943); Diacylglycerol O-acyltransferase 1 (DGAT1, O75907); Phosphatidate phosphatase LPIN1 (LPIN1, Q14693)

Metabolites:
Coenzyme A; DG(8:0/20:0/0:0); Dihydroxyacetone phosphate; Eicosanoyl-CoA; Glycerol 3-phosphate; Hydrogen Ion; Isotridecanoyl-CoA; LPA(8:0/0:0); NAD; NADH; Octanoyl-CoA; PA(8:0/20:0); Phosphate; TG(8:0/20:0/i-13:0); Water

References:
PMID 18238778, PMID 21873652, PMID 16214399, PMID 8944226, PMID 24549054, PMID 7772607, PMID 14702039, PMID 17974005